Glycerophospholipid metabolism in Streptococcus gallolyticus subsp gallolyticus ATCC 43143 (part 2 of 2)
Subsystem of AGORA2 Streptococcus gallolyticus subsp gallolyticus ATCC 43143, a genome-scale metabolic model of Streptococcus gallolyticus subsp gallolyticus ATCC 43143, version 2.01. It holds 163 reactions and 15 genes.

- CDP-1,2-didodecanoylglycerol + Glycerol 3-phosphate -> CMP + H+ + Phosphatidylglycerophosphate (didodecanoyl, n-C12:0) in the cytosol. Phosphatidylglycerol synthase (n-C12:0) (EC 2.7.8.5), encoded by g.3836.peg.1866.
- H2O + Phosphatidylglycerophosphate (didodecanoyl, n-C12:0) -> Phosphatidylglycerol (didodecanoyl, n-C12:0) + phosphate in the cytosol. phosphatidylglycerol phosphate phosphatase (n-C14:0) (EC 3.1.3.27), encoded by g.3836.peg.1672.
- 1,2-Diacyl-sn-glycerol (ditetradecanoyl, n-C14:0) + ATP -> ADP + H+ + 1,2-ditetradecanoyl-sn-glycerol 3-phosphate in the cytosol. diacylglycerol kinase (n-C14:0) (EC 2.7.1.107), encoded by g.3836.peg.86.
- 1,2-Diacyl-sn-glycerol (ditetradec-7-enoyl, n-C14:1) + ATP -> ADP + H+ + 1,2-ditetradec-7-enoyl-sn-glycerol 3-phosphate in the cytosol. diacylglycerol kinase (n-C14:1) (EC 2.7.1.107), encoded by g.3836.peg.86.
- CTP + H+ + 1,2-ditetradec-7-enoyl-sn-glycerol 3-phosphate -> CDP-1,2-ditetradec-7-enoylglycerol + Diphosphate in the cytosol. CDP-diacylglycerol synthetase (n-C14:1) (EC 2.7.7.41), encoded by g.3836.peg.1694.
- CDP-1,2-ditetradec-7-enoylglycerol + Glycerol 3-phosphate -> CMP + H+ + Phosphatidylglycerophosphate (ditetradec-7-enoyl, n-C14:1) in the cytosol. Phosphatidylglycerol synthase (n-C14:1) (EC 2.7.8.5), encoded by g.3836.peg.1866.
- H2O + Phosphatidylglycerophosphate (ditetradec-7-enoyl, n-C14:1) -> Phosphatidylglycerol (ditetradec-7-enoyl, n-C14:1) + phosphate in the cytosol. phosphatidylglycerol phosphate phosphatase (n-C14:1) (EC 3.1.3.27), encoded by g.3836.peg.1672.
- 1,2-Diacyl-sn-glycerol (dihexadecanoyl, n-C16:0) + ATP -> ADP + H+ + 1,2-dihexadecanoyl-sn-glycerol 3-phosphate in the cytosol. diacylglycerol kinase (n-C16:0) (EC 2.7.1.107), encoded by g.3836.peg.86.
- 1,2-Diacyl-sn-glycerol (dihexadec-9-enoyl, n-C16:1) + ATP -> ADP + H+ + 1,2-dihexadec-9-enoyl-sn-glycerol 3-phosphate in the cytosol. diacylglycerol kinase (n-C16:1) (EC 2.7.1.107), encoded by g.3836.peg.86.
- CTP + H+ + 1,2-dihexadec-9-enoyl-sn-glycerol 3-phosphate -> CDP-1,2-dihexadec-9-enoylglycerol + Diphosphate in the cytosol. CDP-diacylglycerol synthetase (n-C16:1) (EC 2.7.7.41), encoded by g.3836.peg.1694.
- CDP-1,2-dihexadec-9-enoylglycerol + Glycerol 3-phosphate -> CMP + H+ + Phosphatidylglycerophosphate (dihexadec-9-enoyl, n-C16:1) in the cytosol. Phosphatidylglycerol synthase (n-C16:1) (EC 2.7.8.5), encoded by g.3836.peg.1866.
- H2O + Phosphatidylglycerophosphate (dihexadec-9-enoyl, n-C16:1) -> Phosphatidylglycerol (dihexadec-9-enoyl, n-C16:1) + phosphate in the cytosol. phosphatidylglycerol phosphate phosphatase (n-C16:1) (EC 3.1.3.27), encoded by g.3836.peg.1672.
- 1,2-Diacyl-sn-glycerol (dioctadecanoyl, n-C18:0) + ATP -> ADP + H+ + 1,2-dioctadecanoyl-sn-glycerol 3-phosphate in the cytosol. diacylglycerol kinase (n-C18:0) (EC 2.7.1.107), encoded by g.3836.peg.86.
- 1,2-Diacyl-sn-glycerol (dioctadec-11-enoyl, n-C18:1) + ATP -> ADP + H+ + 1,2-dioctadec-11-enoyl-sn-glycerol 3-phosphate in the cytosol. diacylglycerol kinase (n-C18:1) (EC 2.7.1.107), encoded by g.3836.peg.86.
- CTP + H+ + 1,2-dioctadec-11-enoyl-sn-glycerol 3-phosphate -> CDP-1,2-dioctadec-11-enoylglycerol + Diphosphate in the cytosol. CDP-diacylglycerol synthetase (n-C18:1) (EC 2.7.7.41), encoded by g.3836.peg.1694.
- CDP-1,2-dioctadec-11-enoylglycerol + Glycerol 3-phosphate -> CMP + H+ + Phosphatidylglycerophosphate (dioctadec-11-enoyl, n-C18:1) in the cytosol. Phosphatidylglycerol synthase (n-C18:1) (EC 2.7.8.5), encoded by g.3836.peg.1866.
- H2O + Phosphatidylglycerophosphate (dioctadec-11-enoyl, n-C18:1) -> Phosphatidylglycerol (dioctadec-11-enoyl, n-C18:1) + phosphate in the cytosol. phosphatidylglycerol phosphate phosphatase (n-C18:1) (EC 3.1.3.27), encoded by g.3836.peg.1672.
- sn-Glycero-3-phosphocholine + H2O -> Choline + Glycerol 3-phosphate + H+ in the cytosol. Glycerophosphodiester Phosphodiesterase (Glycerophosphocholine) (EC 3.1.4.2, 3.1.4.46), encoded by g.3836.peg.78.
- ATP + Choline -> ADP + choline phosphate(1-) + H+ in the cytosol. Choline Kinase (EC 2.7.1.32), encoded by g.3836.peg.384.
- Dodecanoyl-ACP (n-C12:0ACP) + Glycerol 3-phosphate -> 1-acyl-sn-glycerol 3-phosphate(2-) + acyl carrier protein in the cytosol. glycerol-3-phosphate acyltransferase (C12:0) (EC 2.3.1.15), encoded by g.3836.peg.2092 and g.3836.peg.1597.
- 1-acyl-sn-glycerol 3-phosphate(2-) + Dodecanoyl-ACP (n-C12:0ACP) -> acyl carrier protein + 1,2-didodecanoyl-sn-glycerol 3-phosphate in the cytosol. 1-tetradecanoyl-sn-glycerol 3-phosphate O-acyltransferase (n-C12:0) (EC 2.3.1.51), encoded by g.3836.peg.1546.
- 1-acyl-sn-glycerol 3-phosphate(2-) + H2O -> laurate + Glycerol 3-phosphate + H+ in the cytosol. Lysophospholipase L1 (2-acylglycerophosphotidate, n-C12:0) (EC 3.1.1.5), encoded by g.3836.peg.513.
- Glycerol 3-phosphate + Myristoyl-ACP (n-C14:0ACP) -> 1-tetradecanoyl-sn-glycerol 3-phosphate + acyl carrier protein in the cytosol. glycerol-3-phosphate acyltransferase (C14:0) (EC 2.3.1.15), encoded by g.3836.peg.2092 and g.3836.peg.1597.
- 1-tetradecanoyl-sn-glycerol 3-phosphate + Myristoyl-ACP (n-C14:0ACP) -> acyl carrier protein + 1,2-ditetradecanoyl-sn-glycerol 3-phosphate in the cytosol. 1-tetradecanoyl-sn-glycerol 3-phosphate O-acyltransferase (n-C14:0) (EC 2.3.1.51), encoded by g.3836.peg.1546.
- 1-tetradecanoyl-sn-glycerol 3-phosphate + H2O -> Glycerol 3-phosphate + H+ + tetradecanoate (n-C14:0) in the cytosol. Lysophospholipase L1 (2-acylglycerophosphotidate, n-C14:0) (EC 3.1.1.5), encoded by g.3836.peg.513.
- Glycerol 3-phosphate + cis-tetradec-7-enoyl-[acyl-carrier protein] (n-C14:1) -> 1-tetradec-7-enoyl-sn-glycerol 3-phosphate + acyl carrier protein in the cytosol. glycerol-3-phosphate acyltransferase (C14:1) (EC 2.3.1.15), encoded by g.3836.peg.2092 and g.3836.peg.1597.
- 1-tetradec-7-enoyl-sn-glycerol 3-phosphate + cis-tetradec-7-enoyl-[acyl-carrier protein] (n-C14:1) -> acyl carrier protein + 1,2-ditetradec-7-enoyl-sn-glycerol 3-phosphate in the cytosol. 1-tetradec-7-enoyl-sn-glycerol 3-phosphate O-acyltransferase (n-C14:1) (EC 2.3.1.51), encoded by g.3836.peg.1546.
- 1-tetradec-7-enoyl-sn-glycerol 3-phosphate + H2O -> Glycerol 3-phosphate + H+ + tetradecenoate (n-C14:1) in the cytosol. Lysophospholipase L1 (2-acylglycerophosphotidate, n-C14:1) (EC 3.1.1.5), encoded by g.3836.peg.513.
- Glycerol 3-phosphate + Palmitoyl-ACP (n-C16:0ACP) -> 1-hexadecanoyl-sn-glycerol 3-phosphate + acyl carrier protein in the cytosol. glycerol-3-phosphate acyltransferase (C16:0) (EC 2.3.1.15), encoded by g.3836.peg.1597 and g.3836.peg.2092.
- 1-hexadecanoyl-sn-glycerol 3-phosphate + Palmitoyl-ACP (n-C16:0ACP) -> acyl carrier protein + 1,2-dihexadecanoyl-sn-glycerol 3-phosphate in the cytosol. 1-hexadecanoyl-sn-glycerol 3-phosphate O-acyltransferase (n-C16:0) (EC 2.3.1.51), encoded by g.3836.peg.1546.
- 1-hexadecanoyl-sn-glycerol 3-phosphate + H2O -> Glycerol 3-phosphate + H+ + Hexadecanoate (n-C16:0) in the cytosol. Lysophospholipase L1 (2-acylglycerophosphotidate, n-C16:0) (EC 3.1.1.5), encoded by g.3836.peg.513.
- Glycerol 3-phosphate + cis-hexadec-9-enoyl-[acyl-carrier protein] (n-C16:1) -> 1-hexadec-9-enoyl-sn-glycerol 3-phosphate + acyl carrier protein in the cytosol. glycerol-3-phosphate acyltransferase (C16:1) (EC 2.3.1.15), encoded by g.3836.peg.1597 and g.3836.peg.2092.
- 1-hexadec-9-enoyl-sn-glycerol 3-phosphate + cis-hexadec-9-enoyl-[acyl-carrier protein] (n-C16:1) -> acyl carrier protein + 1,2-dihexadec-9-enoyl-sn-glycerol 3-phosphate in the cytosol. 1-hexadec-7-enoyl-sn-glycerol 3-phosphate O-acyltransferase (n-C16:1) (EC 2.3.1.51), encoded by g.3836.peg.1546.
- 1-hexadec-9-enoyl-sn-glycerol 3-phosphate + H2O -> Glycerol 3-phosphate + H+ + Hexadecenoate (n-C16:1) in the cytosol. Lysophospholipase L1 (2-acylglycerophosphotidate, n-C16:1) (EC 3.1.1.5), encoded by g.3836.peg.513.
- Glycerol 3-phosphate + Octadecanoyl-ACP (n-C18:0ACP) -> 1-octadecanoyl-sn-glycerol 3-phosphate + acyl carrier protein in the cytosol. glycerol-3-phosphate acyltransferase (C18:0) (EC 2.3.1.15), encoded by g.3836.peg.2092 and g.3836.peg.1597.
- 1-octadecanoyl-sn-glycerol 3-phosphate + Octadecanoyl-ACP (n-C18:0ACP) -> acyl carrier protein + 1,2-dioctadecanoyl-sn-glycerol 3-phosphate in the cytosol. 1-octadecanoyl-sn-glycerol 3-phosphate O-acyltransferase (n-C18:0) (EC 2.3.1.51), encoded by g.3836.peg.1546.
- 1-octadecanoyl-sn-glycerol 3-phosphate + H2O -> Glycerol 3-phosphate + H+ + octadecanoate (n-C18:0) in the cytosol. Lysophospholipase L1 (2-acylglycerophosphotidate, n-C18:0) (EC 3.1.1.5), encoded by g.3836.peg.513.
- Glycerol 3-phosphate + cis-octadec-11-enoyl-[acyl-carrier protein] (n-C18:1) -> 1-octadec-11-enoyl-sn-glycerol 3-phosphate + acyl carrier protein in the cytosol. glycerol-3-phosphate acyltransferase (C18:1) (EC 2.3.1.15), encoded by g.3836.peg.2092 and g.3836.peg.1597.
- 1-octadec-11-enoyl-sn-glycerol 3-phosphate + cis-octadec-11-enoyl-[acyl-carrier protein] (n-C18:1) -> acyl carrier protein + 1,2-dioctadec-11-enoyl-sn-glycerol 3-phosphate in the cytosol. 1-octadec-7-enoyl-sn-glycerol 3-phosphate O-acyltransferase (n-C18:1) (EC 2.3.1.51), encoded by g.3836.peg.1546.
- 1-octadec-11-enoyl-sn-glycerol 3-phosphate + H2O -> Glycerol 3-phosphate + H+ + octadecenoate (n-C18:1) in the cytosol. Lysophospholipase L1 (2-acylglycerophosphotidate, n-C18:1) (EC 3.1.1.5), encoded by g.3836.peg.513.
- CTP + Glycerol 3-phosphate + H+ -> CDPglycerol + Diphosphate in the cytosol. glycerol-3-phosphate cytidylyltransferase (EC 2.7.7.39), no gene assigned.
- Glycerol 3-phosphate + NAD+ <-> Dihydroxyacetone phosphate + H+ + NADH in the cytosol. Glycerol-3-Phosphate Dehydrogenase (NAD) (EC 1.1.1.94), encoded by g.3836.peg.1165 or g.3836.peg.1165.
- Glycerol 3-phosphate + NADP+ -> Dihydroxyacetone phosphate + H+ + NADPH in the cytosol. glycerol-3-phosphate dehydrogenase (NADP) (EC 1.1.1.94), encoded by g.3836.peg.1165 or g.3836.peg.1165.
- 1,2-Dianteisopentadecanoyl-sn-glycerol + ATP -> ADP + H+ + 1,2-dianteisopentadecanoyl-sn-glycerol 3-phosphate (12-methyl-tetradecanoyl, anteiso-C15) in the cytosol. anteisopentadecanoyl-Diacylglycerol kinase (EC 2.7.1.107), encoded by g.3836.peg.86.
- 1,2-Diisohexadecanoyl-sn-glycerol + ATP -> ADP + H+ + 1,2-diisohexadecanoyl-sn-glycerol 3-phosphate (14-methyl-pentadecanoyl, iso-C16) in the cytosol. isohexadecanoyl-Diacylglycerol kinase (EC 2.7.1.107), encoded by g.3836.peg.86.
- 1,2-Diisopentadecanoyl-sn-glycerol + ATP -> ADP + H+ + 1,2-diisopentadecanoyl-sn-glycerol 3-phosphate (13-methyl-tetradecanoyl, iso-C15) in the cytosol. isopentadecanoyl-Diacylglycerol kinase (EC 2.7.1.107), encoded by g.3836.peg.86.
- 1,2-Diisotetradecanoyl-sn-glycerol + ATP -> ADP + H+ + 1,2-diisotetradecanoyl-sn-glycerol 3-phosphate (12-methyl-tridecanoyl, iso-C14) in the cytosol. isotetradecanoyl-Diacylglycerol kinase (EC 2.7.1.107), encoded by g.3836.peg.86.
- 1-Acyl-sn-glycero-3-phosphoethanolamine (n-C12:0) + H2O -> laurate + sn-Glycero-3-phosphoethanolamine + H+ in the cytosol. Lysophospholipase L1 (2-acylglycerophosphoethanolamine, n-C12:0) (EC 3.1.1.5), encoded by g.3836.peg.513.
- sn-Glycero-3-phosphoethanolamine + H2O -> Ethanolamine + Glycerol 3-phosphate + H+ in the cytosol. Glycerophosphodiester phosphodiesterase (Glycerophosphoethanolamine) (EC 3.1.4.46), encoded by g.3836.peg.78.
- 1-Acyl-sn-glycero-3-phosphoethanolamine (n-C14:0) + H2O -> sn-Glycero-3-phosphoethanolamine + H+ + tetradecanoate (n-C14:0) in the cytosol. Lysophospholipase L1 (2-acylglycerophosphoethanolamine, n-C14:0) (EC 3.1.1.5), encoded by g.3836.peg.513.
- 1-Acyl-sn-glycero-3-phosphoethanolamine (n-C14:1) + H2O -> sn-Glycero-3-phosphoethanolamine + H+ + tetradecenoate (n-C14:1) in the cytosol. Lysophospholipase L1 (2-acylglycerophosphoethanolamine, n-C14:1) (EC 3.1.1.5), encoded by g.3836.peg.513.
- 1-Acyl-sn-glycero-3-phosphoethanolamine (n-C16:0) + H2O -> sn-Glycero-3-phosphoethanolamine + H+ + Hexadecanoate (n-C16:0) in the cytosol. Lysophospholipase L1 (2-acylglycerophosphoethanolamine, n-C16:0) (EC 3.1.1.5), encoded by g.3836.peg.513.
- 1-Acyl-sn-glycero-3-phosphoethanolamine (n-C16:1) + H2O -> sn-Glycero-3-phosphoethanolamine + H+ + Hexadecenoate (n-C16:1) in the cytosol. Lysophospholipase L1 (2-acylglycerophosphoethanolamine, n-C16:1) (EC 3.1.1.5), encoded by g.3836.peg.513.
- 1-Acyl-sn-glycero-3-phosphoethanolamine (n-C18:0) + H2O -> sn-Glycero-3-phosphoethanolamine + H+ + octadecanoate (n-C18:0) in the cytosol. Lysophospholipase L1 (2-acylglycerophosphoethanolamine, n-C18:0) (EC 3.1.1.5), encoded by g.3836.peg.513.
- 1-Acyl-sn-glycero-3-phosphoethanolamine (n-C18:1) + H2O -> sn-Glycero-3-phosphoethanolamine + H+ + octadecenoate (n-C18:1) in the cytosol. Lysophospholipase L1 (2-acylglycerophosphoethanolamine, n-C18:1) (EC 3.1.1.5), encoded by g.3836.peg.513.
- 1-Acyl-sn-glycero-3-phosphoglycerol (n-C12:0) + H2O -> laurate + Glycerophosphoglycerol + H+ in the cytosol. Lysophospholipase L1 (2-acylglycerophosphoglycerol, n-C12:0) (EC 3.1.1.5), encoded by g.3836.peg.513.
- Glycerophosphoglycerol + H2O -> Glycerol 3-phosphate + Glycerol + H+ in the cytosol. Glycerophosphodiester phosphodiesterase (Glycerophosphoglycerol) (EC 3.1.4.46), encoded by g.3836.peg.78.
- 1-Acyl-sn-glycero-3-phosphoglycerol (n-C14:0) + H2O -> Glycerophosphoglycerol + H+ + tetradecanoate (n-C14:0) in the cytosol. Lysophospholipase L1 (2-acylglycerophosphoglycerol, n-C14:0) (EC 3.1.1.5), encoded by g.3836.peg.513.
- 1-Acyl-sn-glycero-3-phosphoglycerol (n-C14:1) + H2O -> Glycerophosphoglycerol + H+ + tetradecenoate (n-C14:1) in the cytosol. Lysophospholipase L1 (2-acylglycerophosphoglycerol, n-C14:1) (EC 3.1.1.5), encoded by g.3836.peg.513.
- 1-Acyl-sn-glycero-3-phosphoglycerol (n-C16:0) + H2O -> Glycerophosphoglycerol + H+ + Hexadecanoate (n-C16:0) in the cytosol. Lysophospholipase L1 (2-acylglycerophosphoglycerol, n-C16:0) (EC 3.1.1.5), encoded by g.3836.peg.513.
- 1-Acyl-sn-glycero-3-phosphoglycerol (n-C16:1) + H2O -> Glycerophosphoglycerol + H+ + Hexadecenoate (n-C16:1) in the cytosol. Lysophospholipase L1 (2-acylglycerophosphoglycerol, n-C16:1) (EC 3.1.1.5), encoded by g.3836.peg.513.
- 1-Acyl-sn-glycero-3-phosphoglycerol (n-C18:0) + H2O -> Glycerophosphoglycerol + H+ + octadecanoate (n-C18:0) in the cytosol. Lysophospholipase L1 (2-acylglycerophosphoglycerol, n-C18:0) (EC 3.1.1.5), encoded by g.3836.peg.513.
- 1-Acyl-sn-glycero-3-phosphoglycerol (n-C18:1) + H2O -> Glycerophosphoglycerol + H+ + octadecenoate (n-C18:1) in the cytosol. Lysophospholipase L1 (2-acylglycerophosphoglycerol, n-C18:1) (EC 3.1.1.5), encoded by g.3836.peg.513.
- 2-dodecanoyl-sn-glycerol 3-phosphate + H2O -> laurate + Glycerol 3-phosphate + 2 H+ in the cytosol. Lysophospholipase L2 (2-acylglycerophosphotidate, n-C12:0) (EC 3.1.1.5), encoded by g.3836.peg.513.
- 2-tetradecanoyl-sn-glycerol 3-phosphate + H2O -> Glycerol 3-phosphate + 2 H+ + tetradecanoate (n-C14:0) in the cytosol. Lysophospholipase L2 (2-acylglycerophosphotidate, n-C14:0) (EC 3.1.1.5), encoded by g.3836.peg.513.
- 2-tetradec-7-enoyl-sn-glycerol 3-phosphate + H2O -> Glycerol 3-phosphate + 2 H+ + tetradecenoate (n-C14:1) in the cytosol. Lysophospholipase L2 (2-acylglycerophosphotidate, n-C14:1) (EC 3.1.1.5), encoded by g.3836.peg.513.
- 2-hexadecanoyl-sn-glycerol 3-phosphate + H2O -> Glycerol 3-phosphate + 2 H+ + Hexadecanoate (n-C16:0) in the cytosol. Lysophospholipase L2 (2-acylglycerophosphotidate, n-C16:0) (EC 3.1.1.5), encoded by g.3836.peg.513.
- 2-hexadec-9-enoyl-sn-glycerol 3-phosphate + H2O -> Glycerol 3-phosphate + 2 H+ + Hexadecenoate (n-C16:1) in the cytosol. Lysophospholipase L2 (2-acylglycerophosphotidate, n-C16:1) (EC 3.1.1.5), encoded by g.3836.peg.513.
- 2-octadecanoyl-sn-glycerol 3-phosphate + H2O -> Glycerol 3-phosphate + 2 H+ + octadecanoate (n-C18:0) in the cytosol. Lysophospholipase L2 (2-acylglycerophosphotidate, n-C18:0) (EC 3.1.1.5), encoded by g.3836.peg.513.
- 2-octadec-11-enoyl-sn-glycerol 3-phosphate + H2O -> Glycerol 3-phosphate + 2 H+ + octadecenoate (n-C18:1) in the cytosol. Lysophospholipase L2 (2-acylglycerophosphotidate, n-C18:1) (EC 3.1.1.5), encoded by g.3836.peg.513.
- 2-Acyl-sn-glycero-3-phosphoethanolamine (n-C12:0) + H2O -> laurate + sn-Glycero-3-phosphoethanolamine + H+ in the cytosol. Lysophospholipase L2 (2-acylglycerophosphoethanolamine, n-C12:0) (EC 3.1.1.5), encoded by g.3836.peg.513.
- 2-Acyl-sn-glycero-3-phosphoethanolamine (n-C14:0) + H2O -> sn-Glycero-3-phosphoethanolamine + H+ + tetradecanoate (n-C14:0) in the cytosol. Lysophospholipase L2 (2-acylglycerophosphoethanolamine, n-C14:0) (EC 3.1.1.5), encoded by g.3836.peg.513.
- 2-Acyl-sn-glycero-3-phosphoethanolamine (n-C14:1) + H2O -> sn-Glycero-3-phosphoethanolamine + H+ + tetradecenoate (n-C14:1) in the cytosol. Lysophospholipase L2 (2-acylglycerophosphoethanolamine, n-C14:1) (EC 3.1.1.5), encoded by g.3836.peg.513.
- 2-Acyl-sn-glycero-3-phosphoethanolamine (n-C16:0) + H2O -> sn-Glycero-3-phosphoethanolamine + H+ + Hexadecanoate (n-C16:0) in the cytosol. Lysophospholipase L2 (2-acylglycerophosphoethanolamine, n-C16:0) (EC 3.1.1.5), encoded by g.3836.peg.513.
- 2-Acyl-sn-glycero-3-phosphoethanolamine (n-C16:1) + H2O -> sn-Glycero-3-phosphoethanolamine + H+ + Hexadecenoate (n-C16:1) in the cytosol. Lysophospholipase L2 (2-acylglycerophosphoethanolamine, n-C16:1) (EC 3.1.1.5), encoded by g.3836.peg.513.
- 2-Acyl-sn-glycero-3-phosphoethanolamine (n-C18:0) + H2O -> sn-Glycero-3-phosphoethanolamine + H+ + octadecanoate (n-C18:0) in the cytosol. Lysophospholipase L2 (2-acylglycerophosphoethanolamine, n-C18:0) (EC 3.1.1.5), encoded by g.3836.peg.513.
- 2-Acyl-sn-glycero-3-phosphoethanolamine (n-C18:1) + H2O -> sn-Glycero-3-phosphoethanolamine + H+ + octadecenoate (n-C18:1) in the cytosol. Lysophospholipase L2 (2-acylglycerophosphoethanolamine, n-C18:1) (EC 3.1.1.5), encoded by g.3836.peg.513.
- 2-Acyl-sn-glycero-3-phosphoglycerol (n-C12:0) + H2O -> laurate + Glycerophosphoglycerol + H+ in the cytosol. Lysophospholipase L2 (2-acylglycerophosphoglycerol, n-C12:0) (EC 3.1.1.5), encoded by g.3836.peg.513.
- 2-Acyl-sn-glycero-3-phosphoglycerol (n-C14:0) + H2O -> Glycerophosphoglycerol + H+ + tetradecanoate (n-C14:0) in the cytosol. Lysophospholipase L2 (2-acylglycerophosphoglycerol, n-C14:0) (EC 3.1.1.5), encoded by g.3836.peg.513.
- 2-Acyl-sn-glycero-3-phosphoglycerol (n-C14:1) + H2O -> Glycerophosphoglycerol + H+ + tetradecenoate (n-C14:1) in the cytosol. Lysophospholipase L2 (2-acylglycerophosphoglycerol, n-C14:1) (EC 3.1.1.5), encoded by g.3836.peg.513.
- 2-Acyl-sn-glycero-3-phosphoglycerol (n-C16:0) + H2O -> Glycerophosphoglycerol + H+ + Hexadecanoate (n-C16:0) in the cytosol. Lysophospholipase L2 (2-acylglycerophosphoglycerol, n-C16:0) (EC 3.1.1.5), encoded by g.3836.peg.513.
- 2-Acyl-sn-glycero-3-phosphoglycerol (n-C16:1) + H2O -> Glycerophosphoglycerol + H+ + Hexadecenoate (n-C16:1) in the cytosol. Lysophospholipase L2 (2-acylglycerophosphoglycerol, n-C16:1) (EC 3.1.1.5), encoded by g.3836.peg.513.
- 2-Acyl-sn-glycero-3-phosphoglycerol (n-C18:0) + H2O -> Glycerophosphoglycerol + H+ + octadecanoate (n-C18:0) in the cytosol. Lysophospholipase L2 (2-acylglycerophosphoglycerol, n-C18:0) (EC 3.1.1.5), encoded by g.3836.peg.513.
- 2-Acyl-sn-glycero-3-phosphoglycerol (n-C18:1) + H2O -> Glycerophosphoglycerol + H+ + octadecenoate (n-C18:1) in the cytosol. Lysophospholipase L2 (2-acylglycerophosphoglycerol, n-C18:1) (EC 3.1.1.5), encoded by g.3836.peg.513.
- CTP + O-phosphonatoethanaminium(1-) + H+ -> CDP-ethanolamine(1-) + Diphosphate in the cytosol. Phosphoethanolamine Cytidyltransferase (EC 2.7.7.14), encoded by g.3836.peg.229.